# Nitrogen cycle - Vibrio sp. VB16
KEGG pathway viv01310
Organism: Vibrio sp. VB16 (Prokaryotes > Bacteria > other Gammaproteobacteria > Vibrio)
Derived from the reference map by orthology, which does not show that the pathway is active here.
Only part of this genome's gene assignments is listed here.
Class: Pathway map

[Reactions]
Nitrate => Nitrite. Nitrite + Acceptor + H2O <=> Nitrate + Reduced acceptor (R00798, EC 1.7.99.-). Catalysed by nitrate reductase (cytochrome): napA (IUZ65_019425).
Nitrate => Nitrite. 2 Ferrocytochrome + Nitrate <=> 2 Ferricytochrome + Nitrite + H2O (R03071, EC 1.9.6.1). Catalysed by nitrate reductase (cytochrome): napA.
